Organism: Bartonella henselae
Category: Metabolite Pathway / Metabolic
Propagated by homology from SMP0653491

## Summary
The metabolism of 1-Acyl-sn-glycero-3-phosphoethanolamine compounds represents a tightly coordinated sequence of biosynthetic and degradative processes that connect lipid metabolism with central carbon pathways such as glycolysis. The pathway typically begins with the formation of glycerol 3-phosphate, generated through the NADPH-dependent reduction of dihydroxyacetone phosphate (DHAP) by glycerol-3-phosphate dehydrogenase, linking the lipid pathway to glycolytic intermediates. This glycerol 3-phosphate then serves as a foundational scaffold for phospholipid biosynthesis. In the first acylation step, glycerol-3-phosphate acyltransferase transfers an acyl group from a corresponding acyl-CoA (such as lauroyl-, myristoyl-, or palmitoyl-CoA) to the sn-1 position, producing a lysophosphatidic acid (LysoPA) species. A second acyl chain, typically unsaturated, is added at the sn-2 position by 1-acylglycerol-3-phosphate O-acyltransferase, forming a fully acylated phosphatidic acid (PA). This PA is then activated by CDP-diglyceride synthetase using cytidine triphosphate (CTP) to yield CDP-diacylglycerol (CDP-DG), a key intermediate in the biosynthesis of phospholipids. Through the action of phosphatidylserine synthase, L-serine is incorporated to form phosphatidylserine (PS), which is subsequently decarboxylated by phosphatidylserine decarboxylase to produce phosphatidylethanolamine (PE). This PE can then undergo N-acylation of its ethanolamine headgroup, catalyzed by phospholipase A1, which transfers an additional acyl group (often saturated) from an acyl-CoA to form 1-Acyl-sn-glycero-3-phosphoethanolamine (N-acyl-PE). At this point, the N-acyl-PE molecule may function as a membrane-associated signaling or structural lipid. However, it can also be routed back into central metabolism. Glycerophosphoryl diester phosphodiesterase hydrolyzes the compound to yield 1-acyl-sn-glycerol 3-phosphate, ethanolamine, and a proton. The liberated ethanolamine is further catabolized by ethanolamine ammonia-lyase, which converts it into acetaldehyde and ammonia. Acetaldehyde is then oxidized by acetaldehyde dehydrogenase in the presence of NAD⁺ and Coenzyme A to form acetyl-CoA, a core metabolic intermediate that feeds directly into the TCA cycle or glycolysis via the acetyl-CoA.

Pathway: 1-Acyl-sn-glycero-3-phosphoethanolamine (N-C18:0) metabolism (SMP0694050)